SRR9205698.asm1 (Gibbons-Lab/2021_microbiome_course_data): Oxidative Phosphorylation
Organism: an organism or community that the file does not name
23 reactions and 26 genes.
The model file names no subsystems; reactions are grouped by the subsystem or pathway that their identifiers have in BiGG, VMH, KEGG or MetaCyc, so a group may be only a fragment of its pathway.

reaction | equation | compartment | EC | gene rule | PMID
CA2abc: Calcium transport via ABC system | ATP [cytosol] + Calcium [extracellular space] + H2O [cytosol] => ADP [cytosol] + Calcium [cytosol] + H+ [cytosol] + Phosphate [cytosol] | several | 3.6.3.8 | k141_1_214 | -
CYTBD: Cytochrome oxidase bd (ubiquinol-8: 2 protons) | 2 H+ [cytosol] + 0.5 O2 [cytosol] + Ubiquinol-8 [cytosol] => H2O [cytosol] + 2 H+ [extracellular space] + Ubiquinone-8 [cytosol] | several | - | k141_1_145 or k141_33_69 | -
CYTBDpp: Cytochrome oxidase bd (ubiquinol-8: 2 protons) (periplasm) | 2 H+ [cytosol] + 0.5 O2 [cytosol] + Ubiquinol-8 [cytosol] => H2O [cytosol] + 2 H+ [periplasm] + Ubiquinone-8 [cytosol] | several | - | k141_1_145 or (k141_1_145 and k141_1_146) | -
G3PD5: Glycerol-3-phosphate dehydrogenase (ubiquinone-8) | Glycerol 3-phosphate + Ubiquinone-8 => Dihydroxyacetone phosphate + Ubiquinol-8 | cytosol | - | k141_42_119 | -
HYD1pp: Hydrogenase (ubiquinone-8: 2 protons) (periplasm) | Hydrogen [cytosol] + 2 H+ [cytosol] + Ubiquinone-8 [cytosol] => 2 H+ [periplasm] + Ubiquinol-8 [cytosol] | several | - | k141_32_312 | -
L_LACD2: L-Lactate dehydrogenase (ubiquinone) | L-Lactate + Ubiquinone-8 => Pyruvate + Ubiquinol-8 | cytosol | 1.1.2.3 | k141_57_24 and k141_57_25 | -
NADH16pp: NADH dehydrogenase (ubiquinone-8 & 3 protons) (periplasm) | 4 H+ [cytosol] + NADH [cytosol] + Ubiquinone-8 [cytosol] => 3 H+ [periplasm] + NAD+ [cytosol] + Ubiquinol-8 [cytosol] | several | 1.6.5.3 | (k141_32_311 and k141_32_312 and k141_32_314 and k141_32_317 and k141_32_318 and k141_32_320) or (k141_32_311 and k141_32_312 and k141_32_313 and k141_32_314 and k141_32_316 and k141_32_317 and k141_32_318) or (k141_32_311 and k141_32_312 and k141_32_313 and k141_32_314 and k141_32_316 and k141_32_317 and k141_32_318 and k141_32_320) | -
NADH5: NADH dehydrogenase (ubiquinone-8 ) | H+ + NADH + Ubiquinone-8 => NAD+ + Ubiquinol-8 | cytosol | - | k141_32_320 or (k141_32_312 and k141_32_313 and k141_32_314 and k141_32_316 and k141_32_317 and k141_32_318 and k141_32_319) | -
NADTRHD: NAD transhydrogenase | NAD+ + NADPH => NADH + NADP+ | cytosol | 1.6.1.1, 1.6.1.2, 1.6.1.3 | k141_28_227 | -
QMO2: Quinol monooxygenase (Ubiquinol-8) | 2 O2 + Ubiquinol-8 => 2 H+ + 2 Superoxide anion + Ubiquinone-8 | cytosol | - | - | -
SUCD4: Succinate dehyrdogenase | FADH2 + Ubiquinone-8 => FAD + Ubiquinol-8 | cytosol | - | k141_48_114 | -
SUCDi: Succinate dehydrogenase (irreversible) | Ubiquinone-8 + Succinate => Fumarate + Ubiquinol-8 | cytosol | - | k141_32_230 or (k141_1_106 and k141_32_230) | -
THD2pp: NAD(P) transhydrogenase (periplasm) | 2 H+ [periplasm] + NADH [cytosol] + NADP+ [cytosol] => 2 H+ [cytosol] + NAD+ [cytosol] + NADPH [cytosol] | several | 1.6.1.1 | k141_28_227 | -
TRDR: Thioredoxin reductase (NADPH) | H+ + NADPH + Oxidized thioredoxin => NADP+ + Reduced thioredoxin | cytosol | 1.6.4.5, 1.8.1.9 | k141_17_120 or k141_28_36 or k141_32_191 or k141_48_72 or (k141_28_36 and k141_32_191) | -
CYTBD2pp: Cytochrome oxidase bd (menaquinol-8: 2 protons) (periplasm) | 2 H+ [cytosol] + Menaquinol 8 [cytosol] + 0.5 O2 [cytosol] => H2O [cytosol] + 2 H+ [periplasm] + Menaquinone 8 [cytosol] | several | - | (k141_1_145 and k141_1_146) or (k141_1_145 and k141_1_146 and k141_42_35) | -
G3PD6: Glycerol-3-phosphate dehydrogenase (menaquinone-8) | Glycerol 3-phosphate + Menaquinone 8 => Dihydroxyacetone phosphate + Menaquinol 8 | cytosol | - | k141_42_119 | -
L_LACD3: L-Lactate dehydrogenase (menaquinone) | L-Lactate + Menaquinone 8 => Menaquinol 8 + Pyruvate | cytosol | 1.1.2.3 | k141_57_24 and k141_57_25 | -
NADH10: NADH dehydrogenase (menaquinone-8 & 0 protons) | H+ + Menaquinone 8 + NADH => Menaquinol 8 + NAD+ | cytosol | - | (k141_32_311 and k141_32_312 and k141_32_313 and k141_32_314 and k141_32_318) or (k141_32_312 and k141_32_313 and k141_32_314 and k141_32_316 and k141_32_317 and k141_32_318 and k141_32_319) | -
NADH17pp: NADH dehydrogenase (menaquinone-8 & 3 protons) (periplasm) | 4 H+ [cytosol] + Menaquinone 8 [cytosol] + NADH [cytosol] => 3 H+ [periplasm] + Menaquinol 8 [cytosol] + NAD+ [cytosol] | several | 1.6.5.3 | (k141_32_311 and k141_32_312 and k141_32_313 and k141_32_314 and k141_32_316 and k141_32_317 and k141_32_318) or (k141_32_311 and k141_32_312 and k141_32_313 and k141_32_314 and k141_32_316 and k141_32_317 and k141_32_318 and k141_32_320) | -
NADPHQR3: NADPH Quinone Reductase (Menaquinone-8) | H+ + Menaquinone 8 + NADPH => Menaquinol 8 + NADP+ | cytosol | - | k141_32_328 | -
NADH18pp: NADH dehydrogenase (demethylmenaquinone-8 & 3 protons) (periplasm) | 2-Demethylmenaquinone 8 [cytosol] + 4 H+ [cytosol] + NADH [cytosol] => 2-Demethylmenaquinol 8 [cytosol] + 3 H+ [periplasm] + NAD+ [cytosol] | several | 1.6.5.3 | (k141_32_311 and k141_32_312 and k141_32_313 and k141_32_314 and k141_32_316 and k141_32_317 and k141_32_318) or (k141_32_311 and k141_32_312 and k141_32_313 and k141_32_314 and k141_32_316 and k141_32_317 and k141_32_318 and k141_32_320) | -
TETDHpp2: Tetrathionate Dehydrogenase Demethylmenaquinol 8 periplasm | 2-Demethylmenaquinol 8 [cytosol] + Tetrathionate [periplasm] => 2-Demethylmenaquinone 8 [cytosol] + 2 H+ [periplasm] + 2 Thiosulfate [periplasm] | several | - | - | -
NADH9: NADH dehydrogenase (demethylmenaquinone-8 & 0 protons) | 2-Demethylmenaquinone 8 + H+ + NADH => 2-Demethylmenaquinol 8 + NAD+ | cytosol | - | (k141_32_311 and k141_32_312 and k141_32_313 and k141_32_314 and k141_32_318) or (k141_32_312 and k141_32_313 and k141_32_314 and k141_32_316 and k141_32_317 and k141_32_318 and k141_32_319) | -